One subsystem of 1947574.0 (lanl/friendlyNets), a genome-scale metabolic model of Succinatimonas sp. UBA6849: 14 reactions and 10 genes.
The model file names no subsystems; reactions are grouped by the subsystem or pathway that their identifiers have in BiGG, VMH, KEGG or MetaCyc, so a group may be only a fragment of its pathway.

1. N2-Acetyl-L-ornithine:2-oxoglutarate aminotransferase, EC 2.6.1.11
   N-Acetylornithine + 2-Oxoglutarate ⇌ 2-Acetamido-5-oxopentanoate + L-Glutamate  (cytosol)
   Genes: MCI6346674.1

2. ATP:L-glutamate 5-phosphotransferase, EC 2.7.2.11
   L-Glutamate + ATP → L-Glutamyl 5-phosphate + ADP  (cytosol)
   Genes: MCI6346493.1

3. L-glutamate-5-semialdehyde:NADP+ 5-oxidoreductase (phosphorylating), EC 1.2.1.41
   NADPH + H+ + L-Glutamyl 5-phosphate → L-Glutamate5-semialdehyde + NADP + Phosphate  (cytosol)
   Genes: MCI6346494.1

4. L-glutamate 5-semialdehyde dehydratase (spontaneous)
   L-Glutamate5-semialdehyde → 1-Pyrroline-5-carboxylate + H2O + H+  (cytosol)

5. Acetyl-CoA:L-glutamate N-acetyltransferase, EC 2.3.1.1
   Acetyl-CoA + L-Glutamate → N-Acetyl-L-glutamate + CoA + H+  (cytosol)
   Genes: MCI6346673.1

6. ATP:N-acetyl-L-glutamate 5-phosphotransferase, EC 2.7.2.8
   ATP + N-Acetyl-L-glutamate ⇌ n-acetylglutamyl-phosphate + ADP  (cytosol)
   Genes: MCI6346672.1

7. N-acetyl-L-glutamate-5-semialdehyde:NADP+ 5-oxidoreductase (phosphrylating), EC 1.2.1.38
   NADPH + H+ + n-acetylglutamyl-phosphate → NADP + Phosphate + 2-Acetamido-5-oxopentanoate  (cytosol)
   Genes: MCI6346315.1

8. L-arginine carboxy-lyase (agmatine-forming), EC 4.1.1.19
   L-Arginine + H+ → Agmatine + CO2  (cytosol)
   Genes: MCI6346292.1

9. Agmatine amidinohydrolase, EC 3.5.3.11
   H2O + Agmatine → Urea + Putrescine  (cytosol)
   Genes: MCI6346293.1

10. carboxyspermidine:NADP+ oxidoreductase, EC 1.5.1.-, 1.5.1.43
   NADPH + H+ + Putrescine + L-Aspartate4-semialdehyde → H2O + NADP + (2S)-2-amino-5-[(3-aminopropyl)amino]pentanoate  (cytosol)

11. carboxyspermidine carboxy-lyase (spermidine-forming), EC 4.1.1.-, 4.1.1.96
   (2S)-2-amino-5-[(3-aminopropyl)amino]pentanoate + H+ → CO2 + Spermidine  (cytosol)

12. N2-Acetyl-L-ornithine amidohydrolase, EC 3.5.1.14, 3.5.1.16
   H2O + N-Acetylornithine ⇌ Acetate + Ornithine  (cytosol)
   Genes: MCI6345278.1

13. N-acetyl-L-citrulline amidohydrolase, EC 3.5.1.16
   N-Acetyl-L-citrulline + H2O ⇌ Acetate + Citrulline  (cytosol)
   Genes: MCI6345278.1

14. Carbamoyl-phosphate:L-ornithine carbamoyltransferase, EC 2.1.3.3
   Ornithine + Carbamoylphosphate → Phosphate + H+ + Citrulline  (cytosol)
   Genes: MCI6346001.1

Genes: MCI6346493.1, MCI6346673.1, MCI6346674.1, MCI6346292.1, MCI6346672.1, MCI6345278.1, MCI6346293.1, MCI6346494.1, MCI6346315.1, MCI6346001.1

Subsystem: Arginine and proline metabolism